Tyrosine metabolism in Streptococcus thermophilus JIM 8232
Subsystem of Path2Models BMID000000142727, a genome-scale metabolic model of Streptococcus thermophilus JIM 8232. It holds 4 reactions and 5 genes.
The model assigns no subsystems; reactions are grouped by the KEGG pathway of their KEGG reaction, so a group may be only a fragment of its pathway. Arrows are two-way because the pipeline did not curate directions.

reaction | equation | compartment | EC | gene rule | PMID
3,4-dihydroxyphenylethyleneglycol:NAD+ oxidoreductase | 3,4-dihydroxyphenylethyleneglycol + NAD(+) <=> H(+) + NADH(2-) + 3,4-dihydroxymandelaldehyde | intracellular | 1.1.1.1 | STH8232_1072 or STH8232_2167 or STH8232_2168 or STH8232_2171 | -
L-tyrosine:2-oxoglutarate aminotransferase | 2-oxoglutarate + L-tyrosine zwitterion <=> 3-(4-hydroxyphenyl)pyruvate + L-glutamate | intracellular | 2.6.1.1, 2.6.1.5, 2.6.1.57, 2.6.1.9 | STH8232_1448 | -
L-Tyrosine:oxygen oxidoreductase (deaminating) | H(+) + H2O + dioxygen + L-tyrosine zwitterion <=> H(+) + NH4(+) + 3-(4-hydroxyphenyl)pyruvate + hydrogen peroxide | intracellular | 1.4.3.2 | STH8232_1448 | -
L-tyrosine:pyruvate aminotransferase | pyruvate + L-tyrosine zwitterion <=> 3-(4-hydroxyphenyl)pyruvate + L-alanine zwitterion | intracellular | 2.6.1.58 | STH8232_1448 | -